MegaModel for ASV00012 from 7 GCFs (ModelSEED/ProjectNotebooks): Valine, leucine and isoleucine degradation
Organism: an organism or community that the file does not name
4 reactions and 3 genes.
The model file names no subsystems; reactions are grouped by the subsystem or pathway that their identifiers have in BiGG, VMH, KEGG or MetaCyc, so a group may be only a fragment of its pathway.

1. 3-hydroxyacyl-CoA dehydrogenase (2-Methylacetoacetyl-CoA), EC 1.1.1.35
   (2S,3S)-3-hydroxy-2-methylbutanoyl-CoA(4-) + Nicotinamide adenine dinucleotide <=> 2-methylacetoacetyl-CoA(4-) + proton + Nicotinamide adenine dinucleotide - reduced  (cytosol)
   Genes: HMPREF0981_RS20660 and unknown gene

2. 2-Methylacetyl-CoA thiolase, EC 2.3.1.16
   2-methylacetoacetyl-CoA(4-) + Coenzyme A => Propanoyl-CoA + Acetyl-CoA  (cytosol)
   Genes: HMPREF0981_RS20690 or HMPREF0981_RS20680

3. 2-oxoisovalerate dehydrogenase (acylating; 4-methyl-2-oxopentaoate), EC 1.2.1.25
   4-methyl-2-oxopentanoate + Coenzyme A + Nicotinamide adenine dinucleotide <=> Carbon dioxide + Isovaleryl-CoA + Nicotinamide adenine dinucleotide - reduced  (cytosol)

4. 2-oxoisovalerate dehydrogenase (acylating; 3-methyl-2-oxopentanoate), EC 1.2.1.25
   3-methyl-2-oxopentanoate + Coenzyme A + Nicotinamide adenine dinucleotide => 2-methylbutanoyl-CoA(4-) + Carbon dioxide + Nicotinamide adenine dinucleotide - reduced  (cytosol)